Zea_mays_SEED_model (pascalschlaepferprivate/fba_model_tests): Citrate cycle (TCA cycle)
Organism: Zea mays
16 reactions and 24 genes.
The model file names no subsystems; reactions are grouped by the subsystem or pathway that their identifiers have in BiGG, VMH, KEGG or MetaCyc, so a group may be only a fragment of its pathway.

1. (S)-malate:NAD+ oxidoreductase, EC 1.1.1.299, 1.1.1.37
   NAD + L-Malate ⇌ NADH + Oxaloacetate + H+  (cytosol_0)
   Genes: LOC100272900 or LOC103648465 or LOC100274264 or LOC100193491 or LOC100282134 or LOC542598 or LOC107305678

2. acetyl CoA oxaloacetate C acetyltransferase pro S carboxymethyl forming ADP phosphorylating, EC 2.3.3.8
   ATP + CoA + Citrate ⇌ ADP + Phosphate + Acetyl-CoA + Oxaloacetate  (cytosol_0)
   Genes: (LOC103635086 or LOC100381760) and (LOC100273868 or LOC100282948)

3. (S)-malate:NAD+ oxidoreductase, EC 1.1.1.299, 1.1.1.37
   NAD + L-Malate ⇌ NADH + Oxaloacetate + H+  (stroma_0)
   Genes: LOC107305678 or LOC542598 or LOC100282134 or LOC100274264 or LOC103648465 or LOC100193491 or LOC100272900

4. (S)-malate:NAD+ oxidoreductase, EC 1.1.1.299, 1.1.1.37
   NAD + L-Malate ⇌ NADH + Oxaloacetate + H+  (mitochondria_0)
   Genes: LOC100282134 or LOC107305678 or LOC542598 or LOC100274264 or LOC103648465 or LOC100193491 or LOC100272900

5. citrate condensing enzyme m0, EC 2.3.3.1, 2.3.3.16, 2.3.3.3
   H2O + Acetyl-CoA + Oxaloacetate → CoA + H+ + Citrate  (mitochondria_0)
   Genes: LOC100275174 or LOC100280203

6. citrate hydro lyase cis aconitate forming m0, EC 4.2.1.3, 4.2.1.4
   Citrate ⇌ H2O + cis-Aconitate  (mitochondria_0)
   Genes: LOC100216599 or LOC100304315 or LOC100304277 or LOC100281040 or LOC103646899 or LOC103647708

7. isocitrate hydro lyase cis aconitate forming m0, EC 4.2.1.3
   D-threo-Isocitric acid ⇌ H2O + cis-Aconitate  (mitochondria_0)
   Genes: LOC100216599 or LOC100304315 or LOC100281040 or LOC100304277 or LOC103647708 or LOC103646899

8. (S)-malate:NAD+ oxidoreductase, EC 1.1.1.299, 1.1.1.37
   NAD + L-Malate ⇌ NADH + Oxaloacetate + H+  (peroxisome_0)
   Genes: LOC100282134 or LOC542598 or LOC107305678 or LOC100272900 or LOC103648465 or LOC100274264 or LOC100193491

9. citrate condensing enzyme x0, EC 2.3.3.1, 2.3.3.16, 2.3.3.3
   H2O + Acetyl-CoA + Oxaloacetate → CoA + H+ + Citrate  (peroxisome_0)
   Genes: LOC100280203 or LOC100275174

10. Succinate:CoA ligase (ADP-forming), EC 6.2.1.5
   ATP + CoA + Succinate ⇌ ADP + Phosphate + Succinyl-CoA  (mitochondria_0)
   Genes: (LOC100216609 or LOC100283329) and (LOC100284826 or GRMZM2G094614)

11. S malate hydro lyase fumarate forming m0, EC 4.2.1.2
   L-Malate ⇌ H2O + Fumarate  (mitochondria_0)
   Genes: LOC100279871

12. citrate hydro lyase cis aconitate forming, EC 4.2.1.3, 4.2.1.4
   Citrate ⇌ H2O + cis-Aconitate  (cytosol_0)
   Genes: LOC103647708 or LOC103646899 or LOC100281040 or LOC100304277 or LOC100304315 or LOC100216599

13. isocitrate hydro lyase cis aconitate forming, EC 4.2.1.3
   D-threo-Isocitric acid ⇌ H2O + cis-Aconitate  (cytosol_0)
   Genes: LOC100304315 or LOC100216599 or LOC100304277 or LOC100281040 or LOC103647708 or LOC103646899

14. citrate hydro lyase cis aconitate forming d0, EC 4.2.1.3, 4.2.1.4
   Citrate ⇌ H2O + cis-Aconitate  (stroma_0)
   Genes: LOC103646899 or LOC103647708 or LOC100304277 or LOC100281040 or LOC100216599 or LOC100304315

15. isocitrate hydro lyase cis aconitate forming d0, EC 4.2.1.3
   D-threo-Isocitric acid ⇌ H2O + cis-Aconitate  (stroma_0)
   Genes: LOC100304315 or LOC100216599 or LOC103646899 or LOC103647708 or LOC100281040 or LOC100304277

16. Isocitrate NAD plus oxidoreductase decarboxylating m0, EC 1.1.1.286, 1.1.1.41
   NAD + D-threo-Isocitric acid → NADH + CO2 + 2-Oxoglutarate  (mitochondria_0)
   Genes: unknown gene